Riboflavin metabolism in Listeria monocytogenes 07PF0776
Subsystem of 1126011.4 (emmamglass/PATHGENN), a genome-scale metabolic model of Listeria monocytogenes 07PF0776. It holds 6 reactions and 19 genes.
The model file names no subsystems; reactions are grouped by the subsystem or pathway that their identifiers have in BiGG, VMH, KEGG or MetaCyc, so a group may be only a fragment of its pathway.
Identifiers like vhl:BME96_13595 are KEGG genes, often of other species, which seem to stand in for this genome's matching genes.

- 5-Amino-6--5-phosphoribitylaminouracil + H2O => Phosphate + 4--1-D-Ribitylamino-5-aminouracil in the cytosol. 5-amino-6-(5-phosphoribitylamino)uracil phosphatase (EC 3.1.3.-, 3.1.3.104), encoded by vhl:BME96_13595 or grc:GI584_04665 or scoh:BZ166_00935 or skl:C7J89_03350 or bami:KSO_014280 or bgy:BGLY_4233 or nge:Natgr_0733 or erm:EYR00_04730 or lwi:UE46_13410 or scla:SCLARK_00849 or phc:BBI08_12110 or lmf:LMOf2365_2296 or bha:BH0497 or bht:DIC78_04025.
- 3 H2O + GTP => 2,5-Diamino-6-(5'-phosphoribosylamino)-4-pyrimidineone + PPi + Formate + 3 H+ in the cytosol. GTP 7,8-8,9-dihydrolase (diphosphate-forming) (EC 3.5.4.25), encoded by arn:CGK93_10245 or pdj:D0907_20410.
- D-Ribulose5-phosphate => 3-4-dihydroxy-2-butanone4-phosphate + Formate + H+ in the cytosol. 3,4-Dihydroxy-2-butanone 4-phosphate synthase (EC 4.1.99.12), encoded by pdj:D0907_20410.
- FMN + H2O => Riboflavin + Phosphate + H+ in the cytosol. Fmn Hydrolase (EC 3.1.3.-, 3.1.3.102, 3.1.3.2), encoded by skl:C7J89_03350 or nge:Natgr_0733 or erm:EYR00_04730.
- ATP + Riboflavin <=> ADP + FMN in the cytosol. ATP:riboflavin 5'-phosphotransferase (EC 2.7.1.26), encoded by lmf:LMOf2365_1346 or hmn:HM131_20330 or sbr:SY1_23010.
- ATP + FMN => PPi + FAD in the cytosol. ATP:FMN adenylyltransferase (EC 2.7.7.2), encoded by lmf:LMOf2365_1346 or hmn:HM131_20330 or sbr:SY1_23010.

Genes: vhl:BME96_13595, grc:GI584_04665, scoh:BZ166_00935, skl:C7J89_03350, bami:KSO_014280, bgy:BGLY_4233, nge:Natgr_0733, erm:EYR00_04730, lwi:UE46_13410, scla:SCLARK_00849, phc:BBI08_12110, lmf:LMOf2365_2296, bha:BH0497, bht:DIC78_04025, arn:CGK93_10245, pdj:D0907_20410, lmf:LMOf2365_1346, hmn:HM131_20330, sbr:SY1_23010